Novobiocin biosynthesis - Campylobacter jejuni subsp. jejuni MTVDSCj20
KEGG pathway cjv00401
Organism: Campylobacter jejuni subsp. jejuni MTVDSCj20 (Prokaryotes > Bacteria > Campylobacterota > Campylobacter)
The steps and any description are KEGG's general ones. This genome's genes are matched to them by orthology.
Class: Metabolism > Biosynthesis of other secondary metabolites

[Reactions]
* L-Tyrosine <=> 3-(4-Hydroxyphenyl)pyruvate. L-Tyrosine + 2-Oxoglutarate <=> 3-(4-Hydroxyphenyl)pyruvate + L-Glutamate (R00734, EC 2.6.1.1, 2.6.1.9). Catalysed by aspartate aminotransferase: aspB (MTVDSCj20_0771); histidinol-phosphate aminotransferase: hisC (MTVDSCj20_0289).
* Prephenate => 3-(4-Hydroxyphenyl)pyruvate. Prephenate + NAD+ <=> 3-(4-Hydroxyphenyl)pyruvate + CO2 + NADH + H+ (R01728, EC 1.3.1.12). Catalysed by prephenate dehydrogenase: tyrA (MTVDSCj20_0127).
